L-lysine degradation IV in Stanieria cyanosphaera
Subsystem of Stanieria-Cyanosphaera (paromita98/RECONSTRUCTION-OF-GENOME-SCALE-METABOLIC-MODEL), a genome-scale metabolic model of Stanieria cyanosphaera. It holds 3 reactions and 4 genes.

1. succinyl-CoA:3-hydroxy-3-methylglutarate CoA-transferase, EC 2.8.3.13
   Succinyl-CoA + Meglutol ⇌ Succinate + HMG-CoA  (cytosol)
   KEGG R02084; MetaNetX MNXR107306

2. 5-Aminopentanoate:2-oxoglutarate aminotransferase, EC 2.6.1.48
   2-Oxoglutarate + 5-Aminopentanoate ⇌ L-Glutamate + 5-Oxopentanoate  (cytosol)
   Genes: NC_019748_1_2793943_2795184
   KEGG R02274; MetaNetX MNXR95904

3. glutarate-semialdehyde:NAD+ oxidoreductase, EC 1.2.1.20
   H2O + NAD + 5-Oxopentanoate ⇌ 2 H+ + NADH + Glutarate  (cytosol)
   Genes: NC_019748_1_2866264_2867790 or NC_019748_1_33212_31812 or NC_019748_1_561529_562899
   KEGG R02401; MetaNetX MNXR102248

Genes: NC_019748_1_2793943_2795184, NC_019748_1_2866264_2867790, NC_019748_1_33212_31812, NC_019748_1_561529_562899